SRR9220472.asm1 (Gibbons-Lab/2021_microbiome_course_data): Lysine biosynthesis
Organism: an organism or community that the file does not name
3 reactions and 3 genes.
The model file names no subsystems; reactions are grouped by the subsystem or pathway that their identifiers have in BiGG, VMH, KEGG or MetaCyc, so a group may be only a fragment of its pathway.

1. E N-acetyl-L,L-diaminopimelate aminotransferase (ADAPAT), EC 2.6.1.-
   L-Glutamate + N-Acetyl-L-2-amino-6-oxopimelate <=> 2-Oxoglutarate + N6-Acetyl-LL-2,6-diaminoheptanedioate  (cytosol)
   Genes: k141_7_514
   Rhea 25315, 25316; KEGG R04467; MetaNetX MNXR95434

2. N-acetyl-L,L-diaminopimelate deacetylase (DAPDA), EC 3.5.1.47
   H2O + N6-Acetyl-LL-2,6-diaminoheptanedioate <=> LL-2,6-Diaminoheptanedioate + Acetate  (cytosol)
   Genes: k141_15_20
   Rhea 20405, 20406; KEGG R02733; MetaNetX MNXR97140

3. Dihydrodipicolinate reductase (NADH) reversible (DHDPRx_r), EC 1.3.1.26
   2,3-Dihydrodipicolinate + H+ + NADH => NAD+ + 2,3,4,5-Tetrahydrodipicolinate  (cytosol)
   Genes: k141_17_24
   MetaNetX MNXR134417

Genes: k141_7_514, k141_15_20, k141_17_24